Cardiolipin Biosynthesis CL(16:0/18:2(9Z,12Z)/20:3(5Z,8Z,11Z)/20:4(5Z,8Z,11Z,14Z)) (SMP0083785, PW084803)

Organism: Caenorhabditis elegans
Category: Metabolite Pathway / Metabolic

Description:
Cardiolipin (CL) is an important component of the inner mitochondrial membrane where it constitutes about 20% of the total lipid composition. It is essential for the optimal function of numerous enzymes that are involved in mitochondrial energy metabolism (Wikipedia). Cardiolipin biosynthesis occurs mainly in the mitochondria, but there also exists an alternative synthesis route for CDP-diacylglycerol that takes place in the endoplasmic reticulum. This second route may supplement this pathway. All membrane-localized enzymes are coloured dark green in the image. First, dihydroxyacetone phosphate (or glycerone phosphate) from glycolysis is used by the cytosolic enzyme glycerol-3-phosphate dehydrogenase [NAD(+)] to synthesize sn-glycerol 3-phosphate. Second, the mitochondrial outer membrane enzyme glycerol-3-phosphate acyltransferase esterifies an acyl-group to the sn-1 position of sn-glycerol 3-phosphate to form 1-acyl-sn-glycerol 3-phosphate (lysophosphatidic acid or LPA). Third, the enzyme 1-acyl-sn-glycerol-3-phosphate acyltransferase converts LPA into phosphatidic acid (PA or 1,2-diacyl-sn-glycerol 3-phosphate) by esterifying an acyl-group to the sn-2 position of the glycerol backbone. PA is then transferred to the inner mitochondrial membrane to continue cardiolipin synthesis. Fourth, magnesium-dependent phosphatidate cytidylyltransferase catalyzes the conversion of PA into CDP-diacylglycerol. Fifth, CDP-diacylglycerol--glycerol-3-phosphate 3-phosphatidyltransferase synthesizes phosphatidylglycerophosphate (PGP). Sixth, phosphatidylglycerophosphatase and protein-tyrosine phosphatase dephosphorylates PGP to form phosphatidylglycerol (PG). Last, cardiolipin synthase catalyzes the synthesis of cardiolipin by transferring a phosphatidyl group from a second CDP-diacylglycerol to PG.

Reactions and transport:
1. NADH + Dihydroxyacetone phosphate + Hydrogen Ion => NAD + Glycerol 3-phosphate; catalyst: Glycerol-3-phosphate dehydrogenase [NAD(+)], cytoplasmic (gpdh-2)
2. Palmityl-CoA + Glycerol 3-phosphate => Coenzyme A + LPA(16:0/0:0); catalyst: Probable glycerol-3-phosphate acyltransferase, mitochondrial (acl-6)
3. Linoleoyl-CoA + LPA(16:0/0:0) => Coenzyme A + PA(16:0/18:2(9Z,12Z)); catalyst: Putative 1-acyl-sn-glycerol-3-phosphate acyltransferase acl-1 (acl-1)
4. Transport: PA(16:0/18:2(9Z,12Z)) [Mitochondrial Outer Membrane] => PA(16:0/18:2(9Z,12Z)) [Mitochondrial Inner Membrane]
5. Cytidine triphosphate + PA(16:0/18:2(9Z,12Z)) => CDP-DG(16:0/18:2(9Z,12Z)) + Pyrophosphate; catalyst: Phosphatidate cytidylyltransferase (cdgs-1); EC 2.7.7.41
6. CDP-DG(16:0/18:2(9Z,12Z)) + Glycerol 3-phosphate => Cytidine monophosphate + PGP(16:0/18:2(9Z,12Z)); catalyst: CDP-diacylglycerol--glycerol-3-phosphate 3-phosphatidyltransferase (pgs-1); EC 2.7.8.5
7. Water + PGP(16:0/18:2(9Z,12Z)) => PG(16:0/18:2(9Z,12Z)) + Phosphate; catalyst: Uncharacterized protein (F13D11.3)
8. CDP-DG(20:3(5Z,8Z,11Z)/20:4(5Z,8Z,11Z,14Z)) + PG(16:0/18:2(9Z,12Z)) => Cytidine monophosphate + CL(16:0/18:2(9Z,12Z)/20:3(5Z,8Z,11Z)/20:4(5Z,8Z,11Z,14Z)); catalyst: Probable cardiolipin synthase (CMP-forming) (crls-1)

Linked pathways:
Glycolysis via Dihydroxyacetone phosphate

Proteins:
Probable glycerol-3-phosphate dehydrogenase 2 (gpdh-2, P34517); Probable cardiolipin synthase (CMP-forming) (crls-1, O01916); Uncharacterized protein (F13D11.3, Q19388); CDP-diacylglycerol--glycerol-3-phosphate 3-phosphatidyltransferase (pgs-1, Q9BL79); Phosphatidate cytidylyltransferase (cdgs-1, P53439); Putative 1-acyl-sn-glycerol-3-phosphate acyltransferase acl-1 (acl-1, Q93841); Probable glycerol-3-phosphate acyltransferase, mitochondrial (acl-6, Q22949)

Metabolites:
CDP-DG(16:0/18:2(9Z,12Z)); CDP-DG(20:3(5Z,8Z,11Z)/20:4(5Z,8Z,11Z,14Z)); CL(16:0/18:2(9Z,12Z)/20:3(5Z,8Z,11Z)/20:4(5Z,8Z,11Z,14Z)); Coenzyme A; Cytidine monophosphate; Cytidine triphosphate; Dihydroxyacetone phosphate; Glycerol 3-phosphate; Hydrogen Ion; LPA(16:0/0:0); Linoleoyl-CoA; NAD; NADH; PA(16:0/18:2(9Z,12Z)); PG(16:0/18:2(9Z,12Z)); PGP(16:0/18:2(9Z,12Z)); Palmityl-CoA; Phosphate; Pyrophosphate; Water

References:
PMID 22409430, PMID 28978773, PMID 26121959, PMID 7906398, PMID 9851916, PMID 24449268